One subsystem of Lactobacillus plantarum strain RI-146 (Tjmoutinho/Lactobacillus), a genome-scale metabolic model of Lactiplantibacillus plantarum: 9 reactions and 18 genes.
The model file names no subsystems; reactions are grouped by the subsystem or pathway that their identifiers have in BiGG, VMH, KEGG or MetaCyc, so a group may be only a fragment of its pathway.

1. (R)-Lactate:ferricytochrome-c 2-oxidoreductase, EC 1.1.2.4
   2 Cytochrome c3+ + D-Lactate <=> Pyruvate + 2 H+ + 2 Cytochrome c2+  (cytosol)
   Genes: 1590_._378_._peg_._2702 or 1590_._378_._peg_._3347

2. Pyruvate:oxygen 2-oxidoreductase (phosphorylating), EC 1.2.3.3
   O2 + Phosphate + Pyruvate + H+ => CO2 + H2O2 + Acetylphosphate  (cytosol)
   Genes: 1590_._378_._peg_._1004 or 1590_._378_._peg_._204 or 1590_._378_._peg_._206 or 1590_._378_._peg_._2720 or 1590_._378_._peg_._2722

3. ATP:pyruvate,water phosphotransferase, EC 2.7.9.2
   H2O + ATP + Pyruvate => Phosphate + AMP + Phosphoenolpyruvate + 3 H+  (cytosol)
   Genes: 1590_._378_._peg_._3228

4. (R)-Lactate:NAD+ oxidoreductase, EC 1.1.1.28
   NAD + D-Lactate <=> NADH + Pyruvate + H+  (cytosol)
   Genes: (1590_._378_._peg_._2702 or 1590_._378_._peg_._3347) or (1590_._378_._peg_._2702 or 1590_._378_._peg_._3347)

5. (S)-Lactate:ferricytochrome-c 2-oxidoreductase, EC 1.1.2.3
   2 Cytochrome c3+ + L-Lactate <=> Pyruvate + 2 H+ + 2 Cytochrome c2+  (cytosol)
   Genes: 1590_._378_._peg_._1704 or 1590_._378_._peg_._1846 or 1590_._378_._peg_._2955 or 1590_._378_._peg_._3131 or 1590_._378_._peg_._404

6. Acetyl-CoA:formate C-acetyltransferase, EC 2.3.1.54
   Acetyl-CoA + Formate <=> CoA + Pyruvate  (cytosol)
   Genes: 1590_._378_._peg_._2102 or 1590_._378_._peg_._2101

7. oxaloacetate carboxy-lyase (pyruvate-forming), EC 1.1.1.38, 1.1.1.40, 4.1.1.112
   Oxaloacetate + H+ => CO2 + Pyruvate  (cytosol)
   Genes: 1590_._378_._peg_._754

8. (S)-malate:NAD+ oxidoreductase (decarboxylating), EC 1.1.1.38, 1.1.1.39
   NAD + L-Malate => NADH + CO2 + Pyruvate  (cytosol)
   Genes: 1590_._378_._peg_._423

9. (S)-Malate:NADP+ oxidoreductase(oxaloacetate-decarboxylating), EC 1.1.1.40
   NADP + L-Malate => NADPH + CO2 + Pyruvate  (cytosol)
   Genes: 1590_._378_._peg_._407

Subsystem: Pyruvate metabolism